dTDP-L-rhamnose biosynthesis in an organism or community that the file does not name
Subsystem of bin_084 (David-Lee86/min-com-choc), a genome-scale metabolic model of an organism or community that the file does not name. It holds 5 reactions and 7 genes.

1. alpha-D-Glucose 1-phosphate 1,6-phosphomutase (PHOSPHOGLUCMUT-RXN)
   α-D-glucopyranose 1-phosphate <-> D-glucopyranose 6-phosphate  (cytosol)
   Genes: (bin_084_contig1_588045_588881_-) or (bin_084_contig1_588977_589684_-)

2. dTTP:alpha-D-glucose-1-phosphate thymidylyltransferase (DTDPGLUCOSEPP-RXN)
   dTTP + α-D-glucopyranose 1-phosphate + H+ -> dTDP-α-D-glucose + diphosphate  (cytosol)
   Genes: bin_084_contig1_957132_957767_-

3. dTDPglucose 4,6-hydro-lyase (DTDPGLUCDEHYDRAT-RXN)
   dTDP-α-D-glucose -> H2O + dTDP-4-dehydro-6-deoxy-α-D-glucopyranose  (cytosol)
   Genes: bin_084_contig1_957783_958844_-

4. dTDP-4-dehydro-6-deoxy-D-glucose 3,5-epimerase (DTDPDEHYDRHAMEPIM-RXN)
   dTDP-4-dehydro-6-deoxy-α-D-glucopyranose -> dTDP-4-dehydro-β-L-rhamnose  (cytosol)
   Genes: (bin_084_contig1_956362_956787_-) or (bin_084_contig1_881550_881879_-)

5. dTDP-6-deoxy-L-mannose:NADP+ 4-oxidoreductase (DTDPDEHYRHAMREDUCT-RXN)
   dTDP-4-dehydro-β-L-rhamnose + NADPH + H+ -> dTDP-β-L-rhamnose + NADP+  (cytosol)
   Genes: bin_084_contig1_953210_954073_-

Genes: bin_084_contig1_588045_588881_-, bin_084_contig1_588977_589684_-, bin_084_contig1_957783_958844_-, bin_084_contig1_957132_957767_-, bin_084_contig1_953210_954073_-, bin_084_contig1_956362_956787_-, bin_084_contig1_881550_881879_-